One subsystem of Path2Models BMID000000141937, a genome-scale metabolic model of Campylobacter curvus (strain 525.92): 18 reactions and 25 genes.
The model assigns no subsystems; reactions are grouped by the KEGG pathway of their KEGG reaction, so a group may be only a fragment of its pathway. Arrows are two-way because the pipeline did not curate directions.

reaction | equation | compartment | EC | gene rule | PMID
D-glycero-beta-D-manno-heptose-7-phosphate aldose-ketose-isomerase | sedoheptulose 7-phosphate(2-) ⇌ D-glycero-beta-D-manno-heptose 7-phosphate | intracellular | 5.3.1.28 | CCV52592_0245 | -
ATP:D-glycero-beta-D-manno-heptose 7-phosphate 1-phosphotransferase | H(+) + D-glycero-beta-D-manno-heptose 1,7-bisphosphate + ADP ⇌ D-glycero-beta-D-manno-heptose 7-phosphate + ATP | intracellular | 2.7.1.167 | CCV52592_0244 | -
R05146 | (KDO)2-(lauroyl)-lipid IVA + holo-[acyl-carrier protein] ⇌ a dodecanoyl-[acp] + (KDO)2-lipid IVA | intracellular | 2.3.1.- | CCV52592_1229 or MetaCyc_GJ9P_426_MONOMER | -
CMP-3-deoxy-D-manno-oct-2-ulosonate:(KDO)-lipid IVA 3-deoxy-D-manno-oct-2-ulosonate transferase | H(+) + CMP + (KDO)2-lipid IVA ⇌ (KDO)-lipid IVA + CMP-3-deoxy-D-manno-octulosonate | intracellular | 2.4.99.13 | CCV52592_0673 or MetaCyc_GJ9P_1362_MONOMER | -
CTP:3-deoxy-D-manno-octulosonate cytidylyltransferase | H(+) + diphosphate(3-) + CMP-3-deoxy-D-manno-octulosonate ⇌ CTP(3-) + 3-deoxy-D-manno-octulosonate | intracellular | 2.7.7.38 | CCV52592_0131 or MetaCyc_GJ9P_809_MONOMER | -
3-Deoxy-D-manno-octulosonate-8-phosphate 8-phosphohydrolase | phosphate + 3-deoxy-D-manno-octulosonate ⇌ 8-phosphonato-3-deoxy-D-manno-oct-2-ulosonate(3-) + H2O | intracellular | 3.1.3.45 | CCV52592_0456 or MetaCyc_GJ9P_657_MONOMER | -
phosphoenolpyruvate:D-arabinose-5-phosphate C-(1-carboxyvinyl)transferase (phosphate-hydrolysing, 2-carboxy-2-oxoethyl-forming) | D-arabinose 5-phosphate + H2O + phosphoenolpyruvate ⇌ 8-phosphonato-3-deoxy-D-manno-oct-2-ulosonate(3-) + phosphate | intracellular | 2.5.1.55, 4.1.2.16 | CCV52592_1184 or MetaCyc_GJ9P_471_MONOMER | -
CMP-3-deoxy-D-manno-oct-2-ulosonate:lipid IVA 3-deoxy-D-manno-oct-2-ulosonate transferase | H(+) + (KDO)-lipid IVA + CMP ⇌ lipid IVA(4-) + CMP-3-deoxy-D-manno-octulosonate | intracellular | 2.4.99.12 | CCV52592_0673 or MetaCyc_GJ9P_652_MONOMER or MetaCyc_GJ9P_1362_MONOMER | -
ATP:2,3,2',3'-tetrakis(3-hydroxytetradecanoyl)-D-glucosaminyl-beta-D-1,6-glucosaminyl-alpha-phosphate 4-O'-phosphotransferase | H(+) + lipid IVA(4-) + ADP ⇌ lipid A disaccharide + ATP | intracellular | 2.7.1.130 | CCV52592_0127 or MetaCyc_GJ9P_813_MONOMER | -
UDP-2,3-bis(3-hydroxytetradecanoyl)glucosamine:2,3-bis-(3-hydroxytetradecanoyl)-alpha-D-glucosaminyl-1-phosphate 2,3-bis(3-hydroxytetradecanoyl)-glucosaminyltransferase | H(+) + lipid A disaccharide + UDP ⇌ UDP-2,3-bis(3-hydroxytetradecanoyl)-D-glucosamine(2-) + lipid X(2-) | intracellular | 2.4.1.182 | CCV52592_1652 or MetaCyc_GJ9P_1741_MONOMER | -
UDP-2,3-bis[(3R)-3-hydroxymyristoyl]-alpha-D-glucosamine 2,3-bis[(3R)-3-hydroxymyristoyl]-beta-D-glucosaminyl 1-phosphate phosphohydrolase | 2 H(+) + lipid X(2-) + UMP(2-) ⇌ UDP-2,3-bis(3-hydroxytetradecanoyl)-D-glucosamine(2-) + H2O | intracellular | 3.6.1.54 | CCV52592_1655 | -
(3R)-3-hydroxymyristoyl-[acyl-carrier protein]:UDP-3-O-[(3R)-3-hydroxymyristoyl]-alpha-D-glucosamine N-acetyltransferase | UDP-2,3-bis(3-hydroxytetradecanoyl)-D-glucosamine(2-) + holo-[acyl-carrier protein] ⇌ (3R)-3-Hydroxytetradecanoyl-[acyl-carrier protein] + UDP-3-O-[(3R)-3-hydroxytetradecanoyl]-D-glucosamine(1-) | intracellular | 2.3.1.191 | CCV52592_1430 | -
(R)-3-Hydroxytetradecanoly-[acyl-carrier-protein]:UDP-N-acetyl-glucosamine 3-O-(3-hydroxytetradecanoyl)transferase | UDP-3-O-[(3R)-3-hydroxytetradecanoyl]-N-acetyl-alpha-D-glucosamine + holo-[acyl-carrier protein] ⇌ (3R)-3-Hydroxytetradecanoyl-[acyl-carrier protein] + UDP-N-acetyl-alpha-D-glucosamine(2-) | intracellular | 2.3.1.129 | CCV52592_0866 | -
UDP-3-O-[(3R)-3-hydroxymyristoyl]-N-acetylglucosamine amidohydrolase | H2O + UDP-3-O-[(3R)-3-hydroxytetradecanoyl]-N-acetyl-alpha-D-glucosamine ⇌ UDP-3-O-[(3R)-3-hydroxytetradecanoyl]-D-glucosamine(1-) + acetate | intracellular | 3.5.1.108 | CCV52592_1101 or MetaCyc_GJ9P_1634_MONOMER | -
D-glycero-alpha-D-manno-heptose 7-phosphate aldose-ketose-isomerase | sedoheptulose 7-phosphate(2-) ⇌ D-glycero-alpha-D-manno-heptose 7-phosphate | intracellular | 5.3.1.28 | CCV52592_0245 | -
D-glycero-beta-D-manno-heptose 1,7-bisphosphate 7-phosphohydrolase | D-glycero-beta-D-manno-heptose 1,7-bisphosphate + H2O ⇌ D-glycero-beta-D-manno-heptose 1-phosphate + phosphate | intracellular | 3.1.3.82 | - | -
ATP:D-glycero-beta-D-manno-heptose 1-phosphate adenylyltransferase | H(+) + D-glycero-beta-D-manno-heptose 1-phosphate + ATP ⇌ diphosphate(3-) + ADP-D-glycero-D-manno-heptose(2-) | intracellular | 2.7.7.70 | CCV52592_0244 or MetaCyc_GJ9P_1405_MONOMER | -
ADP-D-glycero-D-manno-heptose 6-epimerase | ADP-D-glycero-D-manno-heptose(2-) ⇌ ADP-L-glycero-beta-D-manno-heptose | intracellular | 5.1.3.20 | CCV52592_0243 or MetaCyc_GJ9P_1406_MONOMER | -

Subsystem: Lipopolysaccharide biosynthesis